Alternate Carbon Metabolism in an organism or community that the file does not name
Subsystem of SRR9220028.asm1 (Gibbons-Lab/2021_microbiome_course_data), a genome-scale metabolic model of an organism or community that the file does not name. It holds 104 reactions and 90 genes.
The model file names no subsystems; reactions are grouped by the subsystem or pathway that their identifiers have in BiGG, VMH, KEGG or MetaCyc, so a group may be only a fragment of its pathway.

- (S)-Propane-1,2-diol [extracellular space] <-> (S)-Propane-1,2-diol [cytosol]. S-Propane-1,2-diol facilitated transport, encoded by k141_20_84.
- 1,4-alpha-D-glucan -> Maltohexaose in the periplasm. Alpha-amylase (periplasm), encoded by k141_26_16.
- Arbutin 6-phosphate + H2O -> D-Glucose 6-phosphate + Hydroquinone in the cytosol. Arbutin 6-phosphate glucohydrolase (EC 3.2.1.86), encoded by k141_11_247 or k141_38_10 or k141_38_11 or (k141_38_10 and k141_38_11).
- D-Glucose 1-phosphate <-> D-Glucose 6-phosphate in the cytosol. Phosphoglucomutase (EC 5.4.2.2, 5.4.2.5, 5.4.2.8), encoded by k141_11_6 or k141_38_14 or k141_40_52 or k141_43_100.
- N-acetylmuramate 6-phosphate + H2O -> N-Acetyl-D-glucosamine 6-phosphate + D-Lactate in the cytosol. N-acetylmuramate 6-phosphate hydrolase (EC 4.2.1.126), encoded by k141_11_293.
- N-Acetyl-D-glucosamine 6-phosphate + H2O -> Acetate + D-Glucosamine 6-phosphate in the cytosol. N-acetylglucosamine-6-phosphate deacetylase (EC 3.5.1.25), encoded by k141_36_6.
- D-Glucosamine 6-phosphate + H2O -> D-Fructose 6-phosphate + Ammonium in the cytosol. Glucosamine-6-phosphate deaminase (EC 3.5.99.6), encoded by k141_35_21.
- Allulose 6-phosphate <-> D-Fructose 6-phosphate in the cytosol. Allulose 6-phosphate epimerase (EC 5.1.3.-), encoded by k141_11_104.
- D-Fructose 6-phosphate + H2O -> D-Fructose + Phosphate in the cytosol. D-fructose 6-phosphate phosphatase, encoded by k141_3_117 or k141_3_16.
- ATP + D-Fructose -> ADP + D-Fructose 6-phosphate + H+ in the cytosol. Hexokinase (D-fructose:ATP) (EC 2.7.1.1, 2.7.1.4), encoded by k141_11_161 or k141_11_57 or k141_20_133 or k141_3_162.
- D-Mannose 6-phosphate <-> D-Fructose 6-phosphate in the cytosol. Mannose-6-phosphate isomerase (EC 5.3.1.8), encoded by k141_11_160.
- NAD+ + D-Sorbitol 6-phosphate <-> D-Fructose 6-phosphate + H+ + NADH in the cytosol. Sorbitol-6-phosphate dehydrogenase (EC 1.1.1.140), encoded by k141_26_158 or k141_39_39.
- N-Acetyl-D-mannosamine 6-phosphate <-> N-Acetyl-D-glucosamine 6-phosphate in the cytosol. N-acetylmannosamine 6-phosphate epimerase (EC 5.1.3.9), encoded by k141_11_241.
- Adenosine + H2O -> Adenine + D-Ribose in the cytosol. Adenosine hydrolase (EC 3.2.2.1, 3.2.2.7, 3.2.2.8), encoded by k141_3_140.
- ATP + D-Ribose -> ADP + H+ + Alpha-D-Ribose 5-phosphate in the cytosol. Ribokinase (EC 2.7.1.15), encoded by k141_11_161 or k141_24_35.
- Alpha-D-Ribose 1-phosphate <-> Alpha-D-Ribose 5-phosphate in the cytosol. Phosphopentomutase (EC 5.4.2.2, 5.4.2.7), encoded by k141_11_6 or k141_38_14 or k141_39_133 or k141_40_52.
- H2O + Alpha-D-Ribose 5-phosphate -> Phosphate + D-Ribose in the cytosol. Ribose 5-phosphate phosphatase, encoded by k141_3_117 or k141_3_16.
- Butanol + NAD+ <-> Butanal + H+ + NADH in the cytosol. Alcohol dehydrogenase (butanol) (EC 1.1.1.-), encoded by k141_43_55.
- Butanal + H2O + NAD+ -> Butyrate (n-C4:0) + 2 H+ + NADH in the cytosol. Aldehyde dehydrogenase (butanal, NAD), encoded by k141_20_96.
- H2O + NAD+ + Phenylacetaldehyde <-> 2 H+ + NADH + Phenylacetic acid in the cytosol. Aldehyde dehydrogenase (phenylacetaldehyde, NAD) (EC 1.2.1.39, 1.2.1.5), encoded by k141_20_96.
- ATP + CoA + Phenylacetic acid -> AMP + Phenylacetyl-CoA + Diphosphate in the cytosol. Phenylacetate-CoA ligase (EC 6.2.1.30), no gene assigned.
- D-Allose + ATP -> ADP + D-Allose 6-phosphate + H+ in the cytosol. Allose kinase (EC 2.7.1.55), no gene assigned.
- D-Allose 6-phosphate <-> Allulose 6-phosphate in the cytosol. Allose 6-phosphate isomerase (EC 5.3.1.6), encoded by k141_38_154.
- Allantoate + 2 H2O + 2 H+ -> CO2 + 2 Ammonium + (-)-Ureidoglycolate in the cytosol. Allantoate amidohydrolase (EC 3.5.3.9), no gene assigned.
- N-Acetyl-D-mannosamine + ATP -> N-Acetyl-D-mannosamine 6-phosphate + ADP + H+ in the cytosol. N-acetyl-D-mannosamine kinase (EC 2.7.1.60), encoded by k141_3_162 or k141_44_85.
- D Arabinose <-> D-Ribulose in the cytosol. L-fucose isomerase (EC 5.3.1.3), encoded by k141_11_107.
- L-Arginine + H2O -> L-Citrulline + Ammonium in the cytosol. Arginine deiminase (EC 3.5.3.6), encoded by k141_44_108.
- L-ascorbate-6-phosphate + H2O -> 3-keto-L-gulonate-6-phosphate + H+ in the cytosol. L-ascorbate 6-phosphate lactonase (EC 3.1.1.-), encoded by k141_36_8.
- 3-keto-L-gulonate-6-phosphate + H+ -> CO2 + L-Xylulose 5-phosphate in the cytosol. 3-keto-L-gulonate 6-phosphate decarboxylase (EC 4.1.1.85), encoded by k141_36_12.
- L-Xylulose 5-phosphate -> L-Ribulose 5-phosphate in the cytosol. L-xylulose 5-phosphate 3-epimerase (EC 5.-.-.-, 5.1.3.22), encoded by k141_36_13.
- L-Ribulose 5-phosphate <-> D-Xylulose 5-phosphate in the cytosol. L-ribulose-phosphate 4-epimerase (EC 5.1.3.4), encoded by k141_21_114 or k141_36_14.
- 6-Phospho-beta-D-glucosyl-(1,4)-D-glucose + H2O -> D-Glucose 6-phosphate + D-Glucose in the cytosol. 6-phospho-beta-glucosidase, encoded by k141_38_10 or k141_38_11 or k141_40_102.
- Cytidine + H2O -> Cytosine + D-Ribose in the cytosol. Cytidine hydrolase (EC 3.2.2.3, 3.2.2.8), encoded by k141_3_140.
- 2,3-diaminopropionate + H2O + H+ -> 2 Ammonium + Pyruvate in the cytosol. 2,3-diaminopropionate amonnia lyase (EC 4.3.1.15), no gene assigned.
- Diacetylchitobiose-6-phosphate + H2O -> N-Acetyl-D-glucosamine 6-phosphate + N-Acetyl-D-glucosamine in the cytosol. Diacetylchitobiose-6-phosphate hydrolase, encoded by k141_38_10.
- Dihydroxyacetone + Phosphoenolpyruvate -> Dihydroxyacetone phosphate + Pyruvate in the cytosol. Dihydroxyacetone phosphotransferase (EC 2.7.1.121), encoded by (k141_43_89 and k141_43_90) or (k141_1_23 and k141_1_24 and k141_43_89 and k141_43_90) or (k141_1_23 and k141_1_24 and k141_43_88 and k141_43_89 and k141_43_90).
- L-Fuculose 1-phosphate <-> Dihydroxyacetone phosphate + L-Lactaldehyde in the cytosol. L-fuculose 1-phosphate aldolase (EC 4.1.2.17), encoded by k141_11_106.
- Glycerol 3-phosphate + NADP+ <-> Dihydroxyacetone phosphate + H+ + NADPH in the cytosol. Glycerol-3-phosphate dehydrogenase (NADP) (EC 1.1.1.94), encoded by k141_3_188 or k141_40_150.
- L-Rhamnulose 1-phosphate <-> Dihydroxyacetone phosphate + L-Lactaldehyde in the cytosol. Rhamnulose-1-phosphate aldolase (EC 4.1.2.19), encoded by k141_11_108.
- D-Tagatose 1,6-biphosphate <-> Dihydroxyacetone phosphate + Glyceraldehyde 3-phosphate in the cytosol. Tagatose-bisphosphate aldolase (EC 4.1.2.40), encoded by k141_11_222 or k141_39_116 or k141_3_42.
- Glyceraldehyde 3-phosphate + H2O -> D-Glyceraldehyde + Phosphate in the cytosol. Glyceraldehyde-3-phosphate phosphatase, encoded by k141_3_16.
- D-Glyceraldehyde + H+ + NADH <-> Glycerol + NAD+ in the cytosol. Alcohol dehydrogenase (glycerol) (EC 1.1.1.21, 1.1.1.72), encoded by k141_11_330 or k141_43_21 or k141_43_55.
- ATP + Glycerol -> ADP + Glycerol 3-phosphate + H+ in the cytosol. Glycerol kinase (EC 2.7.1.30), encoded by k141_20_82 or k141_21_27.
- Glycerol 3-phosphate + H2O -> Glycerol + Phosphate in the cytosol. Glycerol-3-phosphatase (EC 3.1.3.2, 3.1.3.21), encoded by k141_40_174.
- H2O + L-Lactaldehyde + NAD+ -> 2 H+ + L-Lactate + NADH in the cytosol. Lactaldehyde dehydrogenase (EC 1.2.1.22), encoded by k141_20_96.
- ATP + Deoxyribose -> 2-Deoxy-D-ribose 5-phosphate + ADP + H+ in the cytosol. Deoxyribokinase (EC 2.7.1.15), encoded by k141_11_161 or k141_24_35.
- 2-Deoxy-D-ribose 5-phosphate -> Acetaldehyde + Glyceraldehyde 3-phosphate in the cytosol. Deoxyribose-phosphate aldolase (EC 4.1.2.4), encoded by k141_39_139.
- Acetaldehyde + H2O + NAD+ -> Acetate + 2 H+ + NADH in the cytosol. Aldehyde dehydrogenase (acetaldehyde, NAD) (EC 1.2.1.3, 1.2.1.5), encoded by k141_20_96.
- Acetaldehyde + H2O + NADP+ -> Acetate + 2 H+ + NADPH in the cytosol. Aldehyde dehydrogenase (acetaldehyde, NADP) (EC 1.2.1.-, 1.2.1.4, 1.2.1.5), encoded by k141_20_96 or k141_5_34.
- 2-Deoxy-D-ribose 1-phosphate <-> 2-Deoxy-D-ribose 5-phosphate in the cytosol. Phosphopentomutase 2 (deoxyribose) (EC 5.4.2.7), encoded by k141_39_133.
- D-Fructose 1-phosphate + H2O -> D-Fructose + Phosphate in the cytosol. D-fructose 1-phosphate phosphatase, encoded by k141_3_117 or k141_3_16.
- L-Fucose <-> L-fuculose in the cytosol. L-fucose isomerase (EC 5.3.1.3), encoded by k141_11_107.
- ATP + L-fuculose -> ADP + L-Fuculose 1-phosphate + H+ in the cytosol. L-fuculokinase (EC 2.7.1.51), no gene assigned.
- H2O + Sucrose 6-phosphate -> D-Fructose + D-Glucose 6-phosphate in the cytosol. Beta-fructofuranosidase (EC 3.2.1.26), encoded by k141_24_86.
- ATP + D-Fructose 1-phosphate -> ADP + D-Fructose 1,6-bisphosphate + H+ in the cytosol. Fructose-1-phosphate kinase (EC 2.7.1.56), encoded by k141_11_21 or k141_11_223 or k141_24_35.
- H2O + Melibiose -> D-Galactose + D-Glucose in the cytosol. A-galactosidase (melibiose) (EC 3.2.1.22), encoded by k141_11_43 or k141_26_16.
- ATP + D-Galactose <-> ADP + Alpha-D-Galactose 1-phosphate + H+ in the cytosol. Galactokinase (EC 2.7.1.6), encoded by k141_40_31 or k141_43_60.
- Gamma-glutamyl-gamma aminobutyric acid + H2O -> 4-Aminobutanoate + L-Glutamate in the cytosol. Gamma-glutamyl-gamma-aminobutyric acid hydrolase (EC 3.5.1.94), encoded by k141_3_103.
- ATP + L-Glutamate + Putrescine -> ADP + Gamma-glutamyl-putrescine + H+ + Phosphate in the cytosol. Gamma glutamyl putrescine synthase (EC 6.3.1.11), encoded by k141_3_31.
- Gamma-glutamyl-putrescine + H2O + O2 -> Gamma-glutamyl-gamma-butyraldehyde + Hydrogen peroxide + Ammonium in the cytosol. Gamma glutamyl putrescine oxidase, no gene assigned.
- Galactitol 1-phosphate + NAD+ <-> H+ + NADH + D-Tagatose 6-phosphate in the cytosol. Galactitol-1-phosphate dehydrogenase (EC 1.1.1.251), encoded by k141_24_12.
- ATP + D-Tagatose 6-phosphate -> ADP + H+ + D-Tagatose 1,6-biphosphate in the cytosol. Phosphofructokinase (EC 2.7.1.11, 2.7.1.144, 2.7.1.56), encoded by k141_11_21 or k141_11_223 or k141_1_67.
- (3S)-3-Hydroxyadipyl-CoA + NAD+ <-> H+ + NADH + 3-Oxoadipyl-CoA in the cytosol. 3-hydroxyadipyl-CoA dehydrogenase (NAD+) (EC 1.1.1.157, 1.1.1.35), no gene assigned.
- H+ + Hydroxypyruvate + NADH -> (R)-Glycerate + NAD+ in the cytosol. Hydroxypyruvate reductase (NADH) (EC 1.1.1.26, 1.1.1.29, 1.1.1.81), encoded by k141_21_123 or k141_24_13 or k141_8_7.
- 2-Hydroxy-3-oxopropanoate + H+ + NADH <-> (R)-Glycerate + NAD+ in the cytosol. Tartronate semialdehyde reductase (EC 1.1.1.60), encoded by k141_1_27.
- Myo-Inositol + O2 <-> D-Glucuronate + H2O + H+ in the cytosol. Myo-Inositol:oxygen oxidoreductase (EC 1.13.99.1), no gene assigned.
- D-Glucuronate <-> D-Fructuronate in the cytosol. Glucuronate isomerase (D-glucuronate) (EC 5.3.1.12), no gene assigned.
- D-Mannonate + NAD+ <-> D-Fructuronate + H+ + NADH in the cytosol. Mannonate oxidoreductase (EC 1.1.1.57), no gene assigned.
- H2O + Lactose -> D-Galactose + D-Glucose in the cytosol. B-galactosidase (EC 3.2.1.108, 3.2.1.23), encoded by k141_11_44 or k141_11_55.
- H2O + Lactose -> D-Galactose + D-Glucose in the periplasm. B-galactosidase (EC 3.2.1.108, 3.2.1.23), encoded by k141_11_55.
- H2O + 2(alpha-D-Mannosyl-6-phosphate)-D-glycerate -> (R)-Glycerate + D-Mannose 6-phosphate in the cytosol. 2-O-alpha-mannosyl-6-phosphate-D-glycerate hydrolase (EC 3.2.1.170), encoded by k141_20_132.
- H2O + D-Mannose 6-phosphate -> D-Mannose + Phosphate in the cytosol. Mannose 6-phosphate phosphatase, encoded by k141_3_117 or k141_3_16.
- ATP + D-Mannose -> ADP + H+ + D-Mannose 6-phosphate in the cytosol. Hexokinase (D-mannose:ATP) (EC 2.7.1.1, 2.7.1.7), encoded by k141_3_162.
- D-Mannose 1-phosphate <-> D-Mannose 6-phosphate in the cytosol. Phosphomannomutase (EC 5.4.2.8), encoded by k141_11_6 or k141_38_14 or k141_40_52.
- H2O + Maltoheptaose -> D-Glucose + Maltohexaose in the cytosol. Maltodextrin glucosidase (maltoheptaose) (EC 3.2.1.20), encoded by k141_20_68 or k141_26_16.
- H2O + Maltohexaose -> D-Glucose + Maltopentaose in the cytosol. Maltodextrin glucosidase (maltohexaose) (EC 3.2.1.20), encoded by k141_20_68 or k141_26_16.
- H2O + Maltopentaose -> D-Glucose + Maltotetraose in the cytosol. Maltodextrin glucosidase (maltopentaose) (EC 3.2.1.20, 3.2.1.74), encoded by k141_20_68 or k141_26_16.
- H2O + Maltotetraose -> D-Glucose + Maltotriose in the cytosol. Maltodextrin glucosidase (maltotetraose), encoded by k141_20_68 or k141_26_16.
- H2O + Maltotriose -> D-Glucose + Maltose in the cytosol. Maltodextrin glucosidase (maltotriose) (EC 3.2.1.20), encoded by k141_20_68 or k141_26_16.
- Trehalose <-> Maltose in the cytosol. Maltose trehalose isomerase (EC 5.4.99.16), encoded by k141_20_68 or k141_43_128.
- D-Mannonate -> 2-Dehydro-3-deoxy-D-gluconate + H2O in the cytosol. D-mannonate hydrolyase (EC 4.2.1.8), no gene assigned.
- 2-Dehydro-3-deoxy-D-gluconate + ATP -> 2-Dehydro-3-deoxy-D-gluconate 6-phosphate + ADP + H+ in the cytosol. 2-dehydro-3-deoxygluconokinase (EC 2.7.1.178, 2.7.1.45), encoded by k141_11_255.
- 2-Oxobutanoate + CoA -> Formate + Propanoyl-CoA in the cytosol. 2-Oxobutanoate formate lyase (EC 2.3.1.54), encoded by k141_24_131 or k141_24_132 or (k141_24_131 and k141_24_132).
- NADP+ + Propanoyl-CoA <-> H+ + NADPH + Propenoyl-CoA in the cytosol. Propanoyl-CoA:NADP+ 2-oxidoreductase (EC 1.3.1.-, 1.3.1.84), encoded by k141_11_330.
- Phosphate + Propanoyl-CoA -> CoA + Propanoyl phosphate in the cytosol. Phosphate acetyltransferase (EC 2.3.1.222, 2.3.1.8), encoded by k141_11_312.
- ADP + Propanoyl phosphate <-> ATP + Propionate (n-C3:0) in the cytosol. Propionate kinase (EC 2.7.2.15), encoded by k141_42_3.
- 2-Phosphoglycolate + H2O -> Glycolate + Phosphate in the cytosol. Phosphoglycolate phosphatase (EC 3.1.3.18), encoded by k141_3_16 or k141_40_174 or k141_43_100.
- Glycolate + Ubiquinone-8 -> Glyoxylate + Ubiquinol-8 in the cytosol. Glycolate oxidase, encoded by k141_3_88.
- Glycolate + Menaquinone 8 -> Glyoxylate + Menaquinol 8 in the cytosol. Glycolate oxidase, encoded by k141_3_88.
- 2-Demethylmenaquinone 8 + Glycolate -> 2-Demethylmenaquinol 8 + Glyoxylate in the cytosol. Glycolate oxidase, encoded by k141_3_88.
- H+ + D-Lactaldehyde + NADPH -> (R)-Propane-1,2-diol + NADP+ in the cytosol. Propane-1,2-diol:NADP+ 1-oxidoreductase (EC 1.1.1), encoded by k141_24_53 or k141_44_122.
- L-Rhamnose <-> L-Rhamnulose in the cytosol. L-rhamnose isomerase (EC 5.3.1.14), no gene assigned.
- ATP + L-Rhamnulose -> ADP + H+ + L-Rhamnulose 1-phosphate in the cytosol. Rhamnulokinase (EC 2.7.1.5), encoded by k141_11_108.
- H2O + D-Ribulose 5-phosphate -> Phosphate + D-Ribulose in the cytosol. Ribulose-5-Phosphate Phosphatase, encoded by k141_3_16.
- H2O + Sucrose -> D-Fructose + D-Glucose in the cytosol. Sucrose hydrolyzing enzyme (EC 2.4.1.10, 2.4.1.4, 2.4.1.9, 3.2.1.10, 3.2.1.20, 3.2.1.26, 3.2.1.48), encoded by k141_20_68 or k141_24_86 or k141_26_60.
- H2O + Alpha,alpha'-Trehalose 6-phosphate -> D-Glucose 6-phosphate + D-Glucose in the cytosol. Trehalose-6-phosphate hydrolase (EC 3.2.1.122, 3.2.1.93), encoded by k141_20_68 or k141_43_128.
- H2O + UDP-N-acetyl-D-glucosamine -> N-Acetyl-D-glucosamine 1-phosphate + 2 H+ + UMP in the periplasm. UDP-N-acetyl-D-glucosamine pyrophosphohydrolase (periplasm) (EC 3.6.1.45), encoded by k141_11_267.
- N-Acetyl-D-glucosamine 1-phosphate + H2O -> N-Acetyl-D-glucosamine + Phosphate in the periplasm. N-acetyl-D-glucosamine 1-phosphatase (periplasm) (EC 3.1.3.10), no gene assigned.
- UDPglucose <-> UDPgalactose in the cytosol. UDPglucose 4-epimerase (EC 5.1.3.2), encoded by k141_38_31 or k141_44_91 or k141_8_16.
- H2O + Uridine -> D-Ribose + Uracil in the cytosol. Uridine hydrolase (EC 3.2.2.3), encoded by k141_3_140.
- ATP + D-Xylulose -> ADP + H+ + D-Xylulose 5-phosphate in the cytosol. Xylulokinase (EC 2.7.1.17), encoded by k141_21_27.
- 5-Dehydro-D-gluconate + H+ + NADPH -> D-Gluconate + NADP+ in the cytosol. 5-dehydro-D-gluconate reductase (EC 1.1.1.69), encoded by k141_44_133.
- D-Gluconate + NAD+ <-> 5-Dehydro-D-gluconate + H+ + NADH in the cytosol. 5-keto-D-gluconate 5-reductase, encoded by k141_44_133.
- ATP + D-Gluconate -> 6-Phospho-D-gluconate + ADP + H+ in the cytosol. Gluconokinase (EC 2.7.1.12), encoded by k141_21_27.